Pathway: Microbial metabolism in diverse environments - Nostoc sphaeroides (part 2 of 2)
KEGG pathway nsh01120
Organism: Nostoc sphaeroides (Prokaryotes > Bacteria > Cyanobacteriota > Nostoc)
Derived from the reference map by orthology, which does not show that the pathway is active here.

Further reactions:
- L-Glutamate <=> 2-Oxoglutarate. L-Glutamate + NAD+ + H2O <=> 2-Oxoglutarate + Ammonia + NADH + H+ (R00243, EC 1.4.1.3). Catalysed by glutamate dehydrogenase (NAD(P)+): GXM_04448.
- 2-Oxoglutarate <=> Succinyl-CoA. 2-Oxoglutarate + CoA + NAD+ <=> Succinyl-CoA + CO2 + NADH + H+ (R08549, EC 1.2.1.105). Catalysed by dihydrolipoyl dehydrogenase: GXM_06728.
- 4-Aminobutanoate <=> Succinate semialdehyde. 4-Aminobutanoate + 2-Oxoglutarate <=> Succinate semialdehyde + L-Glutamate (R01648, EC 2.6.1.19). Catalysed by 4-aminobutyrate aminotransferase: GXM_06663.
- L-Glutamate <=> L-Glutamyl-tRNA(Glu). tRNA(Glu) + L-Glutamate + ATP <=> L-Glutamyl-tRNA(Glu) + Diphosphate + AMP (R05578, EC 6.1.1.17). Catalysed by glutamyl-tRNA synthetase: GXM_04183.
- L-Glutamyl-tRNA(Glu) <=> (S)-4-Amino-5-oxopentanoate. L-Glutamyl-tRNA(Glu) + NADPH + H+ <=> (S)-4-Amino-5-oxopentanoate + tRNA(Glu) + NADP+ (R04109, EC 1.2.1.70). Catalysed by glutamyl-tRNA reductase: GXM_03112.
- (S)-4-Amino-5-oxopentanoate <=> 5-Aminolevulinate. 5-Aminolevulinate <=> (S)-4-Amino-5-oxopentanoate (R02272, EC 5.4.3.8). Catalysed by glutamate-1-semialdehyde 2,1-aminomutase: GXM_00307.
- 5-Aminolevulinate <=> Porphobilinogen. 2 5-Aminolevulinate <=> Porphobilinogen + 2 H2O (R00036, EC 4.2.1.24). Catalysed by porphobilinogen synthase: GXM_03002, GXM_08757.
- Porphobilinogen <=> Hydroxymethylbilane. 4 Porphobilinogen + H2O <=> Hydroxymethylbilane + 4 Ammonia (R00084, EC 2.5.1.61). Catalysed by hydroxymethylbilane synthase: GXM_02945.
- Hydroxymethylbilane <=> Uroporphyrinogen III. Hydroxymethylbilane <=> Uroporphyrinogen III + H2O (R03165, EC 4.2.1.75). Catalysed by uroporphyrinogen III methyltransferase / synthase: GXM_00465.
- Uroporphyrinogen III <=> Precorrin 2. 2 S-Adenosyl-L-methionine + Uroporphyrinogen III <=> 2 S-Adenosyl-L-homocysteine + Precorrin 2 (R03194, EC 2.1.1.107). Catalysed by uroporphyrin-III C-methyltransferase: GXM_00457; uroporphyrinogen III methyltransferase / synthase: GXM_00465.
- 3-Phospho-D-glycerate <=> 3-Phosphonooxypyruvate. 3-Phospho-D-glycerate + NAD+ <=> 3-Phosphonooxypyruvate + NADH + H+ (R01513, EC 1.1.1.95). Catalysed by D-3-phosphoglycerate dehydrogenase / 2-oxoglutarate reductase: GXM_02488.
- D-Fructose 6-phosphate <=> D-Erythrose 4-phosphate. D-Fructose 6-phosphate + Orthophosphate <=> Acetyl phosphate + D-Erythrose 4-phosphate + H2O (R00761, EC 4.1.2.22). Catalysed by xylulose-5-phosphate/fructose-6-phosphate phosphoketolase: GXM_06592.
- D-Fructose 6-phosphate <=> D-Fructose 1,6-bisphosphate. Diphosphate + D-Fructose 6-phosphate <=> Orthophosphate + D-Fructose 1,6-bisphosphate (R00764, EC 2.7.1.90). Catalysed by ATP-dependent phosphofructokinase / diphosphate-dependent phosphofructokinase: GXM_01918, GXM_09278.
- D-Ribose 5-phosphate <=> 5-Phospho-alpha-D-ribose 1-diphosphate. ATP + D-Ribose 5-phosphate <=> AMP + 5-Phospho-alpha-D-ribose 1-diphosphate (R01049, EC 2.7.6.1). Catalysed by ribose-phosphate pyrophosphokinase: GXM_06671.
- L-Serine <=> O-Acetyl-L-serine. L-Serine + Acetyl-CoA <=> O-Acetyl-L-serine + CoA (R00586, EC 2.3.1.30). Catalysed by serine O-acetyltransferase: GXM_00409, GXM_00593, GXM_00783, GXM_03566.
- Hydrogen sulfide + O-Acetyl-L-serine <=> Acetate + L-Cysteine. O-Acetyl-L-serine + Hydrogen sulfide <=> L-Cysteine + Acetate (R00897, EC 2.5.1.47). Catalysed by cysteine synthase: GXM_00921, GXM_02170, GXM_02790, GXM_03568.
- L-Serine <=> 5,10-Methylenetetrahydromethanopterin. L-Serine + 5,6,7,8-Tetrahydromethanopterin <=> 5,10-Methylenetetrahydromethanopterin + Glycine + H2O (R09099, EC 2.1.2.1). Catalysed by glycine hydroxymethyltransferase: GXM_05527.
- 2-Phospho-D-glycerate <=> 3-Phospho-D-glycerate (R01518, EC 5.4.2.12). Catalysed by 2,3-bisphosphoglycerate-independent phosphoglycerate mutase: GXM_04688.
- alpha-D-Glucose 6-phosphate <=> beta-D-Fructose 6-phosphate (R02740, EC 5.3.1.9). Catalysed by glucose-6-phosphate isomerase: GXM_03124.
- 4-Hydroxybenzoate <=> Phenol. 4-Hydroxybenzoate <=> Phenol + CO2 (R01238, EC 4.1.1.61). Catalysed by flavin prenyltransferase: GXM_01506.
- S-(Hydroxymethyl)glutathione <=> S-Formylglutathione. S-(Hydroxymethyl)glutathione + NAD+ <=> S-Formylglutathione + NADH + H+ (R06983, EC 1.1.1.284). Catalysed by S-(hydroxymethyl)glutathione dehydrogenase / alcohol dehydrogenase: GXM_06598.
- S-Formylglutathione <=> Formate. S-Formylglutathione + H2O <=> Formate + Glutathione (R00527, EC 3.1.2.12). Catalysed by S-formylglutathione hydrolase: GXM_06576.
- D-Gluconic acid <=> 6-Phospho-D-gluconate. ATP + D-Gluconic acid <=> ADP + 6-Phospho-D-gluconate (R01737, EC 2.7.1.12). Catalysed by gluconokinase: GXM_03653.
- L-Aspartate 4-semialdehyde <=> (2S,4S)-4-Hydroxy-2,3,4,5-tetrahydrodipicolinate. L-Aspartate 4-semialdehyde + Pyruvate <=> (2S,4S)-4-Hydroxy-2,3,4,5-tetrahydrodipicolinate + H2O (R10147, EC 4.3.3.7). Catalysed by 4-hydroxy-tetrahydrodipicolinate synthase: GXM_03497.
- Xanthine <=> Urate. Xanthine + NAD+ + H2O <=> Urate + NADH + H+ (R02103, EC 1.17.1.4). Catalysed by xanthine dehydrogenase YagR molybdenum-binding subunit: GXM_08977; xanthine dehydrogenase YagS FAD-binding subunit: GXM_08976.
- (S)-Allantoin <=> Allantoate. (S)-Allantoin + H2O <=> Allantoate (R02425, EC 3.5.2.5). Catalysed by allantoinase: GXM_06688.
- Urea <=> HCO3- + Ammonia. Urea + 2 H2O <=> HCO3- + 2 Ammonia (R13420, EC 3.5.1.5). Catalysed by urease subunit alpha: GXM_03417; urease subunit beta: GXM_03418; urease subunit gamma: GXM_03419.
- Ammonia <=> L-Glutamine. ATP + L-Glutamate + Ammonia <=> ADP + Orthophosphate + L-Glutamine (R00253, EC 6.3.1.2). Catalysed by glutamine synthetase: GXM_01894.
- Urate <=> 5-Hydroxyisourate. Urate + NADH + H+ + Oxygen <=> 5-Hydroxyisourate + NAD+ + H2O (R09514, EC 1.14.13.113). Catalysed by FAD-dependent urate hydroxylase: GXM_07437.
- Acrylic acid <=> Acrylamide. Acrylic acid + Ammonia <=> Acrylamide + H2O (R05551, EC 3.5.1.4). Catalysed by amidase: GXM_01474.
- Sulfate <=> Adenylyl sulfate. ADP + Sulfate <=> Orthophosphate + Adenylyl sulfate (R00530, EC 2.7.7.5). Catalysed by sulfate adenylyltransferase (ADP) / ATP adenylyltransferase: GXM_02581.
- 3'-Phosphoadenylyl sulfate <=> Adenylyl sulfate. 3'-Phosphoadenylyl sulfate + H2O <=> Adenylyl sulfate + Orthophosphate (R00508, EC 3.1.3.7). Catalysed by 3'(2'), 5'-bisphosphate nucleotidase: GXM_04082.
- Hydrogen sulfide <=> Polysulfide. n Hydrogen sulfide + n Quinone <=> Polysulfide + n Hydroquinone (R10152, EC 1.8.5.4). Catalysed by sulfide:quinone oxidoreductase: GXM_07688.
- Nitrogen <=> Ammonia. 16 ATP + Nitrogen + 8 Reduced ferredoxin + 8 H+ + 16 H2O <=> 16 Orthophosphate + 16 ADP + 8 Oxidized ferredoxin + 2 Ammonia + Hydrogen (R05185, EC 1.18.6.1). Catalysed by nitrogenase molybdenum-iron protein alpha chain: GXM_00820; nitrogenase iron protein NifH: GXM_00819, GXM_06259; nitrogenase molybdenum-iron protein beta chain: GXM_00848.
- Thiosulfate <=> Sulfite. Thiosulfate + Cyanide ion <=> Sulfite + Thiocyanate (R01931, EC 2.8.1.1). Catalysed by thiosulfate/3-mercaptopyruvate sulfurtransferase: GXM_03477.
- D-Glucose 1-phosphate <=> UDP-glucose. UTP + D-Glucose 1-phosphate <=> Diphosphate + UDP-glucose (R00289, EC 2.7.7.9). Catalysed by UTP--glucose-1-phosphate uridylyltransferase: GXM_00656; UTP---glucose-1-phosphate uridylyltransferase: GXM_01527.
- UDP-glucose <=> UDP-glucuronate. UDP-glucose + H2O + 2 NAD+ <=> UDP-glucuronate + 2 NADH + 2 H+ (R00286, EC 1.1.1.22). Catalysed by UDPglucose 6-dehydrogenase: GXM_00154.
- (R)-Lactate <=> Pyruvate. (R)-Lactate + NAD+ <=> Pyruvate + NADH + H+ (R00704, EC 1.1.1.28). Catalysed by D-lactate dehydrogenase: GXM_03957.
- Ethanol <=> Acetaldehyde. Ethanol + NADP+ <=> Acetaldehyde + NADPH + H+ (R00746, EC 1.1.1.2). Catalysed by alcohol dehydrogenase (NADP+): GXM_03827.
- Ethanol <=> Acetaldehyde. Ethanol + NAD+ <=> Acetaldehyde + NADH + H+ (R00754, EC 1.1.1.1). Catalysed by S-(hydroxymethyl)glutathione dehydrogenase / alcohol dehydrogenase: GXM_06598.
- D-Fructose 1-phosphate <=> Glycerone phosphate. D-Fructose 1-phosphate <=> Glycerone phosphate + D-Glyceraldehyde (R02568, EC 4.1.2.13). Catalysed by fructose-bisphosphate aldolase, class II: GXM_06716; fructose-bisphosphate aldolase, class I: GXM_01828.
- beta-D-Glucose <=> D-Glucono-1,5-lactone. beta-D-Glucose + NAD+ <=> D-Glucono-1,5-lactone + NADH + H+ (R01520, EC 1.1.1.47). Catalysed by glucose 1-dehydrogenase: GXM_06275, GXM_08225.
- beta-D-Glucose <=> D-Glucono-1,5-lactone. beta-D-Glucose + NADP+ <=> D-Glucono-1,5-lactone + NADPH + H+ (R01521, EC 1.1.1.47). Catalysed by glucose 1-dehydrogenase: GXM_06275, GXM_08225.
- beta-D-Glucose <=> beta-D-Glucose 6-phosphate. ATP + beta-D-Glucose <=> ADP + beta-D-Glucose 6-phosphate (R01600, EC 2.7.1.2). Catalysed by glucokinase: GXM_02538; glucokinase: GXM_00609, GXM_00944.
- beta-D-Glucose <=> beta-D-Glucose 6-phosphate. Polyphosphate + beta-D-Glucose <=> Polyphosphate + beta-D-Glucose 6-phosphate (R02187, EC 2.7.1.63). Catalysed by polyphosphate glucokinase: GXM_00256.
- alpha-D-Glucose <=> alpha-D-Glucose 6-phosphate. ATP + alpha-D-Glucose <=> ADP + alpha-D-Glucose 6-phosphate (R01786, EC 2.7.1.2). Catalysed by glucokinase: GXM_02538; glucokinase: GXM_00609, GXM_00944.
- alpha-D-Glucose <=> alpha-D-Glucose 6-phosphate. Polyphosphate + alpha-D-Glucose <=> Polyphosphate + alpha-D-Glucose 6-phosphate (R02189, EC 2.7.1.63). Catalysed by polyphosphate glucokinase: GXM_00256.
- D-Glucose 1-phosphate <=> alpha-D-Glucose 6-phosphate (R00959, EC 5.4.2.2). Catalysed by phosphoglucomutase: GXM_08046.
- Cholesterol <=> Cholest-4-en-3-one. Cholesterol + Oxygen <=> Cholest-4-en-3-one + Hydrogen peroxide (R01459, EC 1.1.3.6). Catalysed by cholesterol oxidase: GXM_09575.
- Pyridoxine <=> Pyridoxal. Pyridoxine + NADP+ <=> Pyridoxal + NADPH + H+ (R01708, EC 1.1.1.65). Catalysed by pyridoxine 4-dehydrogenase: GXM_02388.
- Pyridoxamine <=> Pyridoxal. Pyridoxamine + H2O + Oxygen <=> Pyridoxal + Ammonia + Hydrogen peroxide (R01710, EC 1.4.3.5). Catalysed by pyridoxamine 5'-phosphate oxidase: GXM_00367, GXM_01523.
- Pyridoxine <=> Pyridoxal. Pyridoxine + Oxygen <=> Pyridoxal + Hydrogen peroxide (R01711, EC 1.4.3.5). Catalysed by pyridoxamine 5'-phosphate oxidase: GXM_00367, GXM_01523.
- L-Homoserine <=> O-Phospho-L-homoserine. ATP + L-Homoserine <=> ADP + O-Phospho-L-homoserine (R01771, EC 2.7.1.39). Catalysed by homoserine kinase: GXM_06393.
- O-Phospho-L-homoserine <=> L-Threonine. O-Phospho-L-homoserine + H2O <=> L-Threonine + Orthophosphate (R01466, EC 4.2.3.1). Catalysed by threonine synthase: GXM_02401, GXM_02409.
- L-Threonine <=> Glycine. L-Threonine <=> Glycine + Acetaldehyde (R00751, EC 4.1.2.48). Catalysed by threonine aldolase: GXM_05327, GXM_05736.
- L-Homoserine <=> L-Aspartate 4-semialdehyde. L-Homoserine + NAD+ <=> L-Aspartate 4-semialdehyde + NADH + H+ (R01773, EC 1.1.1.3). Catalysed by homoserine dehydrogenase: GXM_04834.
- L-Homoserine <=> L-Aspartate 4-semialdehyde. L-Homoserine + NADP+ <=> L-Aspartate 4-semialdehyde + NADPH + H+ (R01775, EC 1.1.1.3). Catalysed by homoserine dehydrogenase: GXM_04834.
- (S)-Lactate <=> Pyruvate. (S)-Lactate + NAD+ <=> Pyruvate + NADH + H+ (R00703, EC 1.1.1.27). Catalysed by L-lactate dehydrogenase: GXM_08481, GXM_08548.
- LL-2,6-Diaminoheptanedioate <=> meso-2,6-Diaminoheptanedioate (R02735, EC 5.1.1.7). Catalysed by diaminopimelate epimerase: GXM_01262.
- meso-2,6-Diaminoheptanedioate <=> L-Lysine. meso-2,6-Diaminoheptanedioate <=> L-Lysine + CO2 (R00451, EC 4.1.1.20). Catalysed by diaminopimelate decarboxylase: GXM_01425.
- 2,3,4,5-Tetrahydrodipicolinate <=> (2S,4S)-4-Hydroxy-2,3,4,5-tetrahydrodipicolinate. 2,3,4,5-Tetrahydrodipicolinate + NAD+ + H2O <=> (2S,4S)-4-Hydroxy-2,3,4,5-tetrahydrodipicolinate + NADH + H+ (R04198, EC 1.17.1.8). Catalysed by 4-hydroxy-tetrahydrodipicolinate reductase: GXM_04236.
- 2,3,4,5-Tetrahydrodipicolinate <=> (2S,4S)-4-Hydroxy-2,3,4,5-tetrahydrodipicolinate. 2,3,4,5-Tetrahydrodipicolinate + NADP+ + H2O <=> (2S,4S)-4-Hydroxy-2,3,4,5-tetrahydrodipicolinate + NADPH + H+ (R04199, EC 1.17.1.8). Catalysed by 4-hydroxy-tetrahydrodipicolinate reductase: GXM_04236.
- Protoanemonin <=> cis-Acetylacrylate. Protoanemonin + H2O <=> cis-Acetylacrylate (R05510, EC 3.1.1.45). Catalysed by carboxymethylenebutenolidase: GXM_00840, GXM_03507, GXM_04118, GXM_05396, GXM_07665, GXM_08238.
- N-Succinyl-LL-2,6-diaminoheptanedioate <=> N-Succinyl-2-L-amino-6-oxoheptanedioate. N-Succinyl-LL-2,6-diaminoheptanedioate + 2-Oxoglutarate <=> N-Succinyl-2-L-amino-6-oxoheptanedioate + L-Glutamate (R04475, EC 2.6.1.17). Catalysed by acetylornithine/N-succinyldiaminopimelate aminotransferase: GXM_00446.
- cis-4-Carboxymethylenebut-2-en-4-olide <=> 2-Maleylacetate. cis-4-Carboxymethylenebut-2-en-4-olide + H2O <=> 2-Maleylacetate (R03893, EC 3.1.1.45). Catalysed by carboxymethylenebutenolidase: GXM_00840, GXM_03507, GXM_04118, GXM_05396, GXM_07665, GXM_08238.
- Chloroacetaldehyde <=> Chloroacetic acid. Chloroacetaldehyde + NAD+ + H2O <=> Chloroacetic acid + NADH + H+ (R05286, EC 1.2.1.3). Catalysed by aldehyde dehydrogenase (NAD+): GXM_03414.
- Chloroacetic acid <=> Glycolate. Chloroacetic acid + H2O <=> Glycolate + Hydrochloric acid (R05287, EC 3.8.1.2). Catalysed by 2-haloacid dehalogenase: GXM_05367.
- trans-3-Chloro-2-propene-1-ol <=> trans-3-Chloroallyl aldehyde. trans-3-Chloro-2-propene-1-ol + NAD+ <=> trans-3-Chloroallyl aldehyde + NADH + H+ (R05233, EC 1.1.1.1). Catalysed by S-(hydroxymethyl)glutathione dehydrogenase / alcohol dehydrogenase: GXM_06598.
- trans-3-Chloroallyl aldehyde <=> trans-3-Chloroacrylic acid. trans-3-Chloroallyl aldehyde + H2O <=> trans-3-Chloroacrylic acid + 2 H+ (R05237, EC 1.2.1.3). Catalysed by aldehyde dehydrogenase (NAD+): GXM_03414.
- cis-3-Chloro-2-propene-1-ol <=> cis-3-Chloroallyl aldehyde. cis-3-Chloro-2-propene-1-ol + NAD+ <=> cis-3-Chloroallyl aldehyde + NADH + H+ (R05234, EC 1.1.1.1). Catalysed by S-(hydroxymethyl)glutathione dehydrogenase / alcohol dehydrogenase: GXM_06598.
- cis-3-Chloroallyl aldehyde <=> cis-3-Chloroacrylic acid. cis-3-Chloroallyl aldehyde + H2O <=> cis-3-Chloroacrylic acid + 2 H+ (R05238, EC 1.2.1.3). Catalysed by aldehyde dehydrogenase (NAD+): GXM_03414.
- cis-2-Chloro-4-carboxymethylenebut-2-en-1,4-olide <=> 2-Chloromaleylacetate. cis-2-Chloro-4-carboxymethylenebut-2-en-1,4-olide + H2O <=> 2-Chloromaleylacetate (R05511, EC 3.1.1.45). Catalysed by carboxymethylenebutenolidase: GXM_00840, GXM_03507, GXM_04118, GXM_05396, GXM_07665, GXM_08238.
- trans-4-Carboxymethylenebut-2-en-4-olide <=> 2-Maleylacetate. trans-4-Carboxymethylenebut-2-en-4-olide + H2O <=> 2-Maleylacetate (R06838, EC 3.1.1.45). Catalysed by carboxymethylenebutenolidase: GXM_00840, GXM_03507, GXM_04118, GXM_05396, GXM_07665, GXM_08238.
- 1-Carboxybiuret <=> Urea-1,3-dicarboxylate. 1-Carboxybiuret + H2O <=> Urea-1,3-dicarboxylate + Ammonia (R12333, EC 3.5.1.131). Catalysed by 1-carboxybiuret hydrolase: GXM_06212.
- 2,5-Dichloro-carboxymethylenebut-2-en-4-olide <=> 2,5-Dichloro-4-oxohex-2-enedioate. 2,5-Dichloro-carboxymethylenebut-2-en-4-olide + H2O <=> 2,5-Dichloro-4-oxohex-2-enedioate (R06835, EC 3.1.1.45). Catalysed by carboxymethylenebutenolidase: GXM_00840, GXM_03507, GXM_04118, GXM_05396, GXM_07665, GXM_08238.
- 1-Hydroxymethylnaphthalene <=> 1-Naphthaldehyde. 1-Hydroxymethylnaphthalene + NAD+ <=> 1-Naphthaldehyde + NADH + H+ (R06917, EC 1.1.1.1). Catalysed by S-(hydroxymethyl)glutathione dehydrogenase / alcohol dehydrogenase: GXM_06598.
- (2-Naphthyl)methanol <=> 2-Naphthaldehyde. (2-Naphthyl)methanol + NAD+ <=> 2-Naphthaldehyde + NADH + H+ (R06927, EC 1.1.1.1). Catalysed by S-(hydroxymethyl)glutathione dehydrogenase / alcohol dehydrogenase: GXM_06598.
- 2-Phenylacetamide <=> Phenylacetic acid. 2-Phenylacetamide + H2O <=> Phenylacetic acid + Ammonia (R02540, EC 3.5.1.4). Catalysed by amidase: GXM_01474.
- Benzamide <=> Benzoate. Benzamide + H2O <=> Benzoate + Ammonia (R05590, EC 3.5.1.4). Catalysed by amidase: GXM_01474.
- Trinitrotoluene <=> 4-Hydroxylamino-2,6-dinitrotoluene. Trinitrotoluene + 2 NADPH + 2 H+ <=> 4-Hydroxylamino-2,6-dinitrotoluene + 2 NADP+ + H2O (R08014, EC 1.-.-.-). Catalysed by N-ethylmaleimide reductase: GXM_01567.
- 2,4-Diamino-6-nitrotoluene <=> 2,4-Diamino-6-hydroxylaminotoluene (R08034, EC 1.12.99.6). Catalysed by uptake hydrogenase small subunit: GXM_00896; uptake hydrogenase large subunit: GXM_00880.
- Trinitrotoluene <=> 4-Hydroxylamino-2,6-dinitrotoluene. Trinitrotoluene + 2 NADH + 2 H+ <=> 4-Hydroxylamino-2,6-dinitrotoluene + 2 NAD+ + H2O (R08017, EC 1.-.-.-). Catalysed by N-ethylmaleimide reductase: GXM_01567.
- Trinitrotoluene <=> 2-Hydroxylamino-4,6-dinitrotoluene. Trinitrotoluene + 2 NADH + 2 H+ <=> 2-Hydroxylamino-4,6-dinitrotoluene + 2 NAD+ + H2O (R08042, EC 1.-.-.-). Catalysed by N-ethylmaleimide reductase: GXM_01567.
- 5-Fluoromuconolactone <=> 2-Maleylacetate. 5-Fluoromuconolactone + H2O <=> 2-Maleylacetate + Hydrofluoric acid (R08120, EC 3.1.1.45). Catalysed by carboxymethylenebutenolidase: GXM_00840, GXM_03507, GXM_04118, GXM_05396, GXM_07665, GXM_08238.
- 4-Fluoromuconolactone <=> 2-Maleylacetate. 4-Fluoromuconolactone + H2O <=> 2-Maleylacetate + Hydrofluoric acid (R08121, EC 3.1.1.45). Catalysed by carboxymethylenebutenolidase: GXM_00840, GXM_03507, GXM_04118, GXM_05396, GXM_07665, GXM_08238.
- 2,3,5-Trichlorodienelactone <=> 2,3,5-Trichloromaleylacetate. 2,3,5-Trichlorodienelactone + H2O <=> 2,3,5-Trichloromaleylacetate (R09136, EC 3.1.1.45). Catalysed by carboxymethylenebutenolidase: GXM_00840, GXM_03507, GXM_04118, GXM_05396, GXM_07665, GXM_08238.
- 3-Chloro-2-methyldienelactone <=> 3-Chloro-2-methylmaleylacetate. 3-Chloro-2-methyldienelactone + H2O <=> 3-Chloro-2-methylmaleylacetate (R09220, EC 3.1.1.45). Catalysed by carboxymethylenebutenolidase: GXM_00840, GXM_03507, GXM_04118, GXM_05396, GXM_07665, GXM_08238.
- 2-Chloro-5-methyl-cis-dienelactone <=> 2-Chloro-5-methylmaleylacetate. 2-Chloro-5-methyl-cis-dienelactone + H2O <=> 2-Chloro-5-methylmaleylacetate (R09222, EC 3.1.1.45). Catalysed by carboxymethylenebutenolidase: GXM_00840, GXM_03507, GXM_04118, GXM_05396, GXM_07665, GXM_08238.
- Methanesulfonic acid <=> Sulfite. Methanesulfonic acid + Reduced FMN + Oxygen <=> FMN + Sulfite + H2O + Formaldehyde (R10206, EC 1.14.14.34, 1.14.14.5). Catalysed by FMN reductase: GXM_07545; alkanesulfonate monooxygenase: GXM_00540, GXM_07443, GXM_07459, GXM_07460, GXM_07544, GXM_08240.

Modules complete in this genome:
- Pentose phosphate pathway, oxidative phase, glucose-6P => ribulose-5P (M00006)
- Assimilatory sulfate reduction, sulfate => H2S (M00176)
- Assimilatory nitrate reduction, nitrate => ammonia (M00531)
- CAM (Crassulacean acid metabolism), dark (M00168)
- Nitrogen fixation, nitrogen => ammonia (M00175)
